2014_11_19_rxnset (marichards/methanococcus): Alanine, aspartate and glutamate metabolism
Organism: an organism or community that the file does not name
9 reactions and 14 genes.
The model file names no subsystems; reactions are grouped by the subsystem or pathway that their identifiers have in BiGG, VMH, KEGG or MetaCyc, so a group may be only a fragment of its pathway.

1. L-Citrulline:L-aspartate ligase (AMP-forming), EC 6.3.4.5
   ATP + L-Aspartate + Citrulline <=> L-Argininosuccinate + PPi + AMP  (cytosol)
   Genes: mmp0073
   KEGG R01954

2. N-(L-Argininosuccinate) arginie-lyase, EC 4.3.2.1
   L-Argininosuccinate <=> Fumarate + L-Arginine  (cytosol)
   Genes: mmp0013
   KEGG R01086

3. L-Alanine:NAD+ oxidoreductase (deaminating), EC 1.4.1.1
   H2O + L-Alanine + NAD <=> H + NADH + NH3 + Pyruvate  (cytosol)
   Genes: mmp1513
   KEGG R00396

4. L-Aspartate:ammonia ligase (AMP-forming), EC 6.3.1.1
   ATP + L-Aspartate + NH3 => PPi + AMP + L-Asparagine  (cytosol)
   Genes: mmp0918
   KEGG R00483

5. L-Glutamate:ammonia ligase (ADP-forming), EC 6.3.1.2
   ATP + NH3 + L-Glutamate => H + Phosphate + ADP + L-Glutamine  (cytosol)
   Genes: mmp1206
   KEGG R00253

6. L-Glutamine:D-fructose-6-phosphate aminotransferase (hexose, EC 2.6.1.16
   D-fructose-6-phosphate + L-Glutamine <=> L-Glutamate + D-Glucosamine_phosphate  (cytosol)
   Genes: mmp1680
   KEGG R00768

7. L-Aspartate:2-oxoglutarate aminotransferase, EC 2.6.1.1
   L-Aspartate + 2-Oxoglutarate <=> Oxaloacetate + L-Glutamate  (cytosol)
   Genes: mmp1396 or mmp1216 or mmp1072 or mmp0391 or mmp1527
   KEGG R00355

8. L-Glutamate:NADP+ oxidoreductase (transaminating), EC 1.4.1.13
   NADP + 2 L-Glutamate <=> H + NADPH + L-Glutamine + 2-Oxoglutarate  (cytosol)
   Genes: mmp0082 and mmp0081 and mmp0080
   KEGG R00114

9. L-aspartate:L-glutamine amido-ligase (AMP-forming), EC 6.3.5.4
   H2O + ATP + L-Aspartate + L-Glutamine => PPi + L-Glutamate + AMP + L-Asparagine  (cytosol)
   Genes: mmp0918
   KEGG R00578

Genes: mmp0013, mmp1206, mmp1680, mmp1396, mmp1216, mmp1072, mmp0391, mmp1527, mmp0073, mmp0082, mmp0081, mmp0080, mmp1513, mmp0918